One subsystem of AGORA2 Streptococcus agalactiae CCUG 37737, a genome-scale metabolic model of Streptococcus agalactiae CCUG 37737, version 2.01: 18 reactions and 23 genes.

reaction | equation | compartment | EC | gene rule | PMID
D-Arabinonate hydro-lyase | D-Arabinonate ⇌ 2-Dehydro-3-deoxy-D-xylonate + H2O | cytosol | - | WP_001270884.1 | -
L-arabinitol:NADP oxidoreductase | L-arabinitol + NADP+ ⇌ L-arabinose + H+ + NADPH | cytosol | 1.1.1.21 | SAG0060_RS114250 | -
L-arabinose isomerase | L-arabinose ⇌ L-Ribulose | cytosol | 5.3.1.4 | WP_001294263.1 or SAG0060_RS118140 or SAG0060_RS117970 | -
2-deoxy-D-gluconate 3-dehydrogenase | 2-Deoxy-D-gluconate + NAD+ ⇌ 3-Dehydro-2-deoxy-D-gluconate + H+ + NADH | cytosol | - | SAG0060_RS115550 | -
D-Gluconate:NAD+ 5-oxidoreductase | D-gluconate + NAD+ ⇌ 5-Dehydro-D-gluconate + H+ + NADH | cytosol | - | WP_000139169.1 | -
ATP:D-galacturonate 1-phosphotransferase | ATP + D-Galacturonate ⇌ ADP + D-Galacturonate 1-phosphate | cytosol | - | udk [WP_001227823.1] | -
glucuronate isomerase (D-glucuronate) | D-glucuronate ⇌ D-Fructuronate | cytosol | 5.3.1.12 | WP_000885296.1 or SAG0060_RS112225 | -
Mannonate oxidoreductase | D-Mannonate + NAD+ ⇌ D-Fructuronate + H+ + NADH | cytosol | 1.1.1.57 | SAG0060_RS112235 | -
glucuronate isomerase (D-galacturonate) | D-Galacturonate ⇌ D-Tagaturonate | cytosol | 5.3.1.12 | SAG0060_RS112225 or WP_000885296.1 | -
D-mannonate hydrolyase | D-Mannonate → 2-Dehydro-3-deoxy-D-gluconate + H2O | cytosol | 4.2.1.8 | SAG0060_RS112230 or WP_000426045.1 | -
2-dehydro-3-deoxygluconokinase | 2-Dehydro-3-deoxy-D-gluconate + ATP → 2-Dehydro-3-deoxy-D-gluconate 6-phosphate + ADP + H+ | cytosol | 2.7.1.178, 2.7.1.45 | (SAG0060_RS115540 or SAG0060_RS112205) or SAG0060_RS112895 | -
2-deoxy-D-gluconate 3-dehydrogenase | 2-Dehydro-3-deoxy-D-gluconate + NAD+ ⇌ 2,5-Diketo-3-deoxy-D-gluconate + H+ + NADH | cytosol | - | SAG0060_RS115550 | -
L-ribulose-5-phosphate 3-epimerase | L-Ribulose 5-phosphate ⇌ L-Xylulose 5-phosphate | cytosol | 5.1.3.22, 5.-.-.- | 1154811.3.770_38.peg | -
L-ribulose-phosphate 4-epimerase | L-Ribulose 5-phosphate ⇌ D-xylulose 5-phosphate(2-) | cytosol | 5.1.3.4 | SAG0060_RS115755 or WP_001129982.1 | -
Rhamnulose-1-phosphate aldolase (xylulose-1-phosphate) | L-Xylulose 1-phosphate → Dihydroxyacetone phosphate + glycolaldehyde | cytosol | 4.1.2.19 | SAG0060_RS115810 | -
UDP galactose:undecaprenyl-phosphate galactose phosphotransferase | Undecaprenyl phosphate + UDP-D-galactose(2-) ⇌ alpha-D-Galactosyl-diphosphoundecaprenol + UMP | cytosol | - | SAG0060_RS116205 | -
UDP-glucose 4,6-hydro-lyase (UDP-4-dehydro-6-deoxy-D-glucose-forming) | UDPglucose ⇌ H2O + UDP-4-dehydro-6-deoxy-D-glucose | cytosol | - | WP_000426045.1 or SAG0060_RS112230 | -
xylose isomerase | aldehydo-D-xylose ⇌ D-xylulose | cytosol | 5.3.1.5 | SAG0060_RS117555 or QOR44_RS02235 [WP_000148892.1] | -

Genes: WP_001270884.1, SAG0060_RS114250, WP_001294263.1, SAG0060_RS118140, SAG0060_RS117970, SAG0060_RS115540, SAG0060_RS112205, SAG0060_RS112895, SAG0060_RS115550, WP_000139169.1, udk, WP_000885296.1, SAG0060_RS112225, SAG0060_RS112235, SAG0060_RS112230, WP_000426045.1, 1154811.3.770_38.peg, SAG0060_RS115755, WP_001129982.1, SAG0060_RS115810, SAG0060_RS116205, SAG0060_RS117555, QOR44_RS02235

Subsystem: Pentose and glucuronate interconversions